De Novo Triacylglycerol Biosynthesis TG(i-22:0/16:0/a-15:0) (SMP0104252, PW105292)

Organism: Mus musculus
Category: Metabolic

Summary
A triglyceride (TG, triacylglycerol, TAG, or triacylglyceride) is an ester derived from glycerol and three fatty acids. Triglycerides are the main constituents of body fat in humans and other animals, as well as vegetable fat. They are also present in the blood to enable the bidirectional transference of adipose fat and blood glucose from the liver, and are a major component of human skin oils (Wikipedia). De novo biosynthesis of triglycerides is also known as the phosphatidic acid pathway, and it is mainly associated with the liver and adipose tissue. All membrane-localized enzymes are coloured dark green in the image. First, dihydroxyacetone phosphate (or glycerone phosphate) from glycolysis is used by the cytosolic enzyme glycerol-3-phosphate dehydrogenase [NAD(+)] to synthesize sn-glycerol 3-phosphate. Second, the mitochondrial outer membrane enzyme glycerol-3-phosphate acyltransferase esterifies an acyl-group to the sn-1 position of sn-glycerol 3-phosphate to form 1-acyl-sn-glycerol 3-phosphate (lysophosphatidic acid or LPA). The next three steps are localized to the endoplasmic reticulum membrane. The enzyme 1-acyl-sn-glycerol-3-phosphate acyltransferase converts LPA into phosphatidic acid (1,2-diacyl-sn-glycerol 3-phosphate) by esterifying an acyl-group to the sn-2 position of the glycerol backbone. Next, magnesium-dependent phosphatidate phosphatase catalyzes the conversion of phosphatidic acid into diacylglycerol. Last, the enzyme diacylglycerol O-acyltransferase synthesizes triacylglycerol from diacylglycerol and a fatty acyl-CoA.

Reactions
1. NADH + Dihydroxyacetone phosphate + Hydrogen Ion => NAD + Glycerol 3-phosphate; catalysed by Glycerol-3-phosphate dehydrogenase [NAD(+)], cytoplasmic (Gpd1)
2. Isodocosanoyl-CoA + Glycerol 3-phosphate => Coenzyme A + LPA(i-22:0/0:0); catalysed by Glycerol-3-phosphate acyltransferase 1, mitochondrial (Gpam)
3. Transport: LPA(i-22:0/0:0) [Mitochondrial Outer Membrane] => LPA(i-22:0/0:0) [Endoplasmic Reticulum Membrane]
4. LPA(i-22:0/0:0) + Palmityl-CoA => Coenzyme A + PA(i-22:0/16:0); catalysed by 1-acyl-sn-glycerol-3-phosphate acyltransferase beta (Agpat2)
5. Water + PA(i-22:0/16:0) => DG(i-22:0/16:0/0:0) + Phosphate; catalysed by Phosphatidate phosphatase LPIN1 (Lpin1)
6. DG(i-22:0/16:0/0:0) + Anteisopentadecanoyl-CoA => Coenzyme A + TG(i-22:0/16:0/a-15:0); catalysed by Diacylglycerol O-acyltransferase 1 (Dgat1)

Linked pathways
Glycolysis via Dihydroxyacetone phosphate

Proteins
Diacylglycerol O-acyltransferase 1 (Dgat1, Q9Z2A7); Glycerol-3-phosphate acyltransferase 1, mitochondrial (Gpam, Q61586); Phosphatidate phosphatase LPIN1 (Lpin1, Q91ZP3); 1-acyl-sn-glycerol-3-phosphate acyltransferase beta (Agpat2, Q8K3K7); Glycerol-3-phosphate dehydrogenase [NAD(+)], cytoplasmic (Gpd1, P13707)

Metabolites
Anteisopentadecanoyl-CoA; Coenzyme A; DG(i-22:0/16:0/0:0); Dihydroxyacetone phosphate; Glycerol 3-phosphate; Hydrogen Ion; Isodocosanoyl-CoA; LPA(i-22:0/0:0); NAD; NADH; PA(i-22:0/16:0); Palmityl-CoA; Phosphate; TG(i-22:0/16:0/a-15:0); Water